KBase model GCF_000012645.1: Riboflavin metabolism
Organism: Prochlorococcus marinus str. MIT 9312
9 reactions and 6 genes.
The model file names no subsystems; reactions are grouped by the subsystem or pathway that their identifiers have in BiGG, VMH, KEGG or MetaCyc, so a group may be only a fragment of its pathway.

reaction | equation | compartment | EC | gene rule | PMID
D-ribulose 5-phosphate formate-lyase (L-3,4-dihydroxybutan-2-one 4-phosphate-forming) | D-Ribulose5-phosphate → Formate + H+ + 3-4-dihydroxy-2-butanone4-phosphate | cytosol | 4.1.99.12 | PMT9312_RS04640 | -
5-amino-6-(D-ribitylamino)uracil butanedionetransferase | 4--1-D-Ribitylamino-5-aminouracil + 3-4-dihydroxy-2-butanone4-phosphate ⇌ 2 H2O + Phosphate + H+ + 6-7-Dimethyl-8--1-D-ribityllumazine | cytosol | 2.5.1.78 | PMT9312_RS08950 | -
6,7-Dimethyl-8-(1-D-ribityl)lumazine:6,7-dimethyl-8-(1-D-ribityl)lumazine 2,3-butanediyltransferase | H+ + 2 6-7-Dimethyl-8--1-D-ribityllumazine → Riboflavin + 4--1-D-Ribitylamino-5-aminouracil | cytosol | 2.5.1.9 | PMT9312_RS02270 | -
ATP:riboflavin 5'-phosphotransferase | ATP + Riboflavin ⇌ ADP + FMN + H+ | cytosol | 2.7.1.26 | PMT9312_RS07070 | -
ATP:FMN adenylyltransferase | ATP + FMN → PPi + FAD | cytosol | 2.7.7.2 | PMT9312_RS07070 | -
GTP 7,8-8,9-dihydrolase (diphosphate-forming) | 3 H2O + GTP → PPi + Formate + 3 H+ + 2,5-Diamino-6-(5'-phosphoribosylamino)-4-pyrimidineone | cytosol | 3.5.4.25 | PMT9312_RS04640 | -
2,5-Diamino-6-hydroxy-4-(5-phosphoribosylamino)-pyrimidine 2-aminohydrolase | H2O + H+ + 2,5-Diamino-6-(5'-phosphoribosylamino)-4-pyrimidineone → NH3 + 5-Amino-6--5-phosphoribosylaminouracil | cytosol | 3.5.4.26 | PMT9312_RS00545 and PMT9312_RS07030 | -
5-amino-6-(5-phosphoribitylamino)uracil:NADP+ 1'-oxidoreductase | NADP + 5-Amino-6--5-phosphoribitylaminouracil ⇌ NADPH + H+ + 5-Amino-6--5-phosphoribosylaminouracil | cytosol | 1.1.1.193 | PMT9312_RS00545 and PMT9312_RS07030 | -
pyrimidine phosphatase | H2O + 5-Amino-6--5-phosphoribitylaminouracil → Phosphate + 4--1-D-Ribitylamino-5-aminouracil | cytosol | 3.1.3.-, 3.1.3.104 | - | -

Genes: PMT9312_RS04640, PMT9312_RS07070, PMT9312_RS08950, PMT9312_RS02270, PMT9312_RS00545, PMT9312_RS07030